Sulfur metabolism in Shewanella woodyi (strain ATCC 51908 / MS32)
Subsystem of Path2Models BMID000000141106, a genome-scale metabolic model of Shewanella woodyi (strain ATCC 51908 / MS32). It holds 13 reactions and 22 genes.
The model assigns no subsystems; reactions are grouped by the KEGG pathway of their KEGG reaction, so a group may be only a fragment of its pathway. Arrows are two-way because the pipeline did not curate directions.

- acetate + L-cysteine zwitterion ⇌ O-acetyl-L-serine zwitterion + hydrogen sulfide in the intracellular. O3-acetyl-L-serine:hydrogen-sulfide 2-amino-2-carboxyethyltransferase (EC 2.5.1.47, 2.5.1.49, 2.5.1.65, 4.2.99.8), encoded by Swoo_2550 or Swoo_2857 or MetaCyc_GI2C_2955_MONOMER.
- CoA + O-acetyl-L-serine zwitterion ⇌ acetyl-CoA(4-) + L-serine in the intracellular. acetyl-CoA:L-serine O-acetyltransferase (EC 2.3.1.30), encoded by Swoo_0438 or Swoo_1774 or MetaCyc_GI2C_451_MONOMER or MetaCyc_GI2C_1820_MONOMER.
- O-succinyl-L-homoserinate(1-) + hydrogen sulfide ⇌ homocysteine zwitterion + succinate(2-) in the intracellular. O4-succinyl-L-homoserine:hydrogen sulfide S-(3-amino-3-carboxypropyl)transferase (EC 2.5.1.-, 2.5.1.48, 4.2.99.9), encoded by Swoo_0622.
- 3 H2O + 3 NADP(+) + hydrogen sulfide ⇌ 3 H(+) + 3 NADPH + HSO(3)(-) in the intracellular. hydrogen-sulfide:NADP+ oxidoreductase (EC 1.8.1.2, 1.8.2.2), encoded by Swoo_0776 or Swoo_0777 or MetaCyc_GI2C_793_MONOMER or MetaCyc_GI2C_794_MONOMER.
- H(+) + thioredoxin disulfide + adenosine 3',5'-bisphosphate + HSO(3)(-) ⇌ thioredoxin + 3'-phosphoadenosine-5'-phosphosulfate in the intracellular. adenosine 3',5'-bisphosphate,sulfite:oxidized-thioredoxin oxidoreductase (3'-phosphoadenosine-5'-phosphosulfate -forming) (EC 1.8.4.8), encoded by Swoo_0778 or MetaCyc_GI2C_793_MONOMER or MetaCyc_GI2C_794_MONOMER or MetaCyc_GI2C_795_MONOMER.
- H(+) + 3'-phosphoadenosine-5'-phosphosulfate + ADP ⇌ adenosine 5'-phosphosulfate + ATP in the intracellular. ATP:adenylylsulfate 3'-phosphotransferase (EC 2.7.1.25), encoded by Swoo_1689 or Swoo_4717 or MetaCyc_GI2C_1713_MONOMER.
- H(+) + ATP + sulfate ⇌ diphosphate(3-) + adenosine 5'-phosphosulfate in the intracellular. ATP:sulfate adenylyltransferase (EC 2.7.7.4), encoded by Swoo_1686 or Swoo_1687 or MetaCyc_GI2C_1710_MONOMER or MetaCyc_GI2C_1711_MONOMER.
- H2O + 3'-phosphoadenosine-5'-phosphosulfate ⇌ adenosine 5'-phosphosulfate + phosphate in the intracellular. 3'-Phospho-5'-adenylyl sulfate 3'-phosphohydrolase (EC 3.1.3.7), encoded by Swoo_4717 or Swoo_1689.
- H(+) + sulfate + ADP ⇌ adenosine 5'-phosphosulfate + phosphate in the intracellular. ADP:sulfate adenylyltransferase (EC 2.7.7.5), encoded by Swoo_1686 or Swoo_1687.
- H2O + adenosine 5'-phosphosulfate ⇌ 2 H(+) + AMP + sulfate in the intracellular. Adenylylsulfate sulfohydrolase (EC 3.6.2.1), encoded by Swoo_1686 or Swoo_1687.
- 8 H(+) + 3 reduced ferredoxin + HSO(3)(-) ⇌ 3 oxidized ferredoxin + 3 H2O + hydrogen sulfide in the intracellular. Hydrogen-sulfide:ferredoxin oxidoreductase (EC 1.8.7.1), encoded by Swoo_0776 or Swoo_0777 or MetaCyc_GI2C_793_MONOMER or MetaCyc_GI2C_794_MONOMER.
- 3 H2O + hydrogen sulfide + an oxidized electron acceptor ⇌ 6 H(+) + AH2 + HSO(3)(-) in the intracellular. hydrogen-sulfide:acceptor oxidoreductase (EC 1.8.99.1), encoded by Swoo_0776 or Swoo_0777 or MetaCyc_GI2C_793_MONOMER or MetaCyc_GI2C_794_MONOMER.
- CoA + O-succinyl-L-homoserinate(1-) ⇌ L-homoserine zwitterion + succinyl-CoA(5-) in the intracellular. Succinyl-CoA:L-homoserine O-succinyltransferase (EC 2.3.1.46), encoded by Swoo_3204.

Genes: Swoo_1686, Swoo_1687, MetaCyc_GI2C_1710_MONOMER, MetaCyc_GI2C_1711_MONOMER, Swoo_1689, Swoo_4717, MetaCyc_GI2C_1713_MONOMER, Swoo_0622, Swoo_2550, Swoo_2857, MetaCyc_GI2C_2955_MONOMER, Swoo_0438, Swoo_1774, MetaCyc_GI2C_451_MONOMER, MetaCyc_GI2C_1820_MONOMER, Swoo_3204, Swoo_0778, MetaCyc_GI2C_793_MONOMER, MetaCyc_GI2C_794_MONOMER, MetaCyc_GI2C_795_MONOMER, Swoo_0776, Swoo_0777